Methylglyoxal Metabolism in an organism or community that the file does not name
Subsystem of SRR9220378.asm1 (Gibbons-Lab/2021_microbiome_course_data), a genome-scale metabolic model of an organism or community that the file does not name. It holds 4 reactions and 7 genes.
The model file names no subsystems; reactions are grouped by the subsystem or pathway that their identifiers have in BiGG, VMH, KEGG or MetaCyc, so a group may be only a fragment of its pathway.

- Dihydroxyacetone phosphate → Methylglyoxal + Phosphate in the cytosol. Methylglyoxal synthase (EC 4.2.3.3), encoded by k141_12_112 (can also be spontaneous).
- H+ + Methylglyoxal + Nicotinamide adenine dinucleotide phosphate - reduced → Acetol cytosol + Nicotinamide adenine dinucleotide phosphate in the cytosol. Aldose reductase (methylglyoxal) (EC 1.1.1.-), encoded by k141_10_11 or k141_10_94 or k141_12_253 or k141_16_357 or k141_17_108.
- H+ + Methylglyoxal + Nicotinamide adenine dinucleotide - reduced → D-Lactaldehyde + Nicotinamide adenine dinucleotide in the cytosol. D-Lactaldehyde:NAD+ 1-oxidoreductase (EC 1.1.1.78, 1.1.1.79), encoded by k141_17_108.
- H+ + D-Lactaldehyde + Nicotinamide adenine dinucleotide - reduced ⇌ (R)-Propane-1,2-diol + Nicotinamide adenine dinucleotide in the cytosol. Lacaldehyde reductase (R-propane-1,2-diol forming) (EC 1.1.1.77), encoded by k141_12_70 or k141_17_108.